One subsystem of AGORA 1.03 Ochrobactrum anthropi ATCC 49188, a genome-scale metabolic model of Ochrobactrum anthropi ATCC 49188: 8 reactions and 13 genes.

- L-cysteinylglycine + H2O => L-cysteine + Glycine in the cytosol. Alanyl Aminopeptidase (Cys-Gly) (EC 3.4.11.1, 3.4.11.2, 3.4.11.23), encoded by (g.1468.peg.1573 or g.1468.peg.4777) or g.1468.peg.1839 or g.1468.peg.2298 or (g.1468.peg.3870 or g.1468.peg.4378 or g.1468.peg.2098) or g.1468.peg.4170 or (g.1468.peg.4378 or g.1468.peg.2098 or g.1468.peg.3870).
- ATP + L-cysteine + L-glutamate(1-) => ADP + gamma-L-Glutamyl-L-cysteine + H+ + phosphate in the cytosol. Gamma-Glutamylcysteine Synthetase (EC 6.3.2.2), encoded by g.1468.peg.2210.
- ATP + gamma-L-Glutamyl-L-cysteine + Glycine => ADP + Reduced glutathione + H+ + phosphate in the cytosol. Glutathione Synthetase (EC 6.3.2.3), encoded by g.1468.peg.4047.
- 2 Reduced glutathione + NADP+ <=> Oxidized glutathione + H+ + NADPH in the cytosol. glutathione disulfide reductase, encoded by g.1468.peg.1537.
- 5-oxoprolinate + ATP + 2 H2O => ADP + L-glutamate(1-) + H+ + phosphate in the cytosol. 5-Oxoproline Amidohydrolase (ATP-Hydrolysing) (Ir), encoded by g.1468.peg.1717.
- L-3-Cyanoalanine + L-glutamate(1-) + H+ <=> gamma-Glutamyl-beta-cyanoalanine + H2O in the cytosol. (5-Glutamyl)-peptide:amino-acid 5-glutamyltransferase, encoded by g.1468.peg.3425.
- L-3-Cyanoalanine + L-glutamate(1-) + 2 H+ => gamma-Glutamyl-3-aminopropiononitrile + CO2 + H2O in the cytosol. (5-Glutamyl)-peptide:amino-acid 5-glutamyltransferase, encoded by g.1468.peg.3425.
- L-cysteinylglycine + L-glutamate(1-) => Reduced glutathione + H2O in the cytosol. Gamma-glutamyltransferase, encoded by g.1468.peg.3425.

Genes: g.1468.peg.3425, g.1468.peg.1573, g.1468.peg.4777, g.1468.peg.1839, g.1468.peg.2298, g.1468.peg.3870, g.1468.peg.4378, g.1468.peg.2098, g.1468.peg.4170, g.1468.peg.2210, g.1468.peg.1537, g.1468.peg.4047, g.1468.peg.1717

Subsystem: Glutathione metabolism